Fatty acid degradation in Pseudomonas putida KT2440
Subsystem of RA6 (SystemsBioinformatics/pub-data), a genome-scale metabolic model of Pseudomonas putida KT2440. It holds 15 reactions and 33 genes.

- 2 Acetyl-CoA ⇌ CoA + Acetoacetyl-CoA in the system. Acetyl-CoA:acetyl-CoA C-acetyltransferase (EC 2.3.1.9), encoded by PP_4636 or PP_2215 or PP_3754 or PP_2137 or PP_2051 or PP_3355 or PP_0582.
- NAD+ + (S)-3-Hydroxybutanoyl-CoA ⇌ NADH + H+ + Acetoacetyl-CoA in the system. (S)-3-Hydroxybutanoyl-CoA:NAD+ oxidoreductase (EC 1.1.1.35), encoded by PP_3755 or PP_2047 or PP_2136 or PP_2217 or PP_3284 or PP_4030.
- FAD + Butanoyl-CoA ⇌ Crotonoyl-CoA + FADH2 in the system. butanoyl-CoA:electron-transfer flavoprotein 2,3-oxidoreductase (EC 1.3.3.6, 1.3.8.1, 1.3.8.7, 1.3.99.-), encoded by PP_2216 or PP_3492 or PP_4948 or PP_3725 or PP_2039 or PP_2793 or PP_2437 or PP_1893 or PP_4780.
- (S)-3-Hydroxybutanoyl-CoA ⇌ H2O + Crotonoyl-CoA in the system. (S)-3-hydroxybutanoyl-CoA hydro-lyase (EC 4.2.1.17), encoded by PP_3755 or PP_2136 or PP_2217 or PP_3726 or PP_3284 or PP_4030 or PP_3491 or PP_1412 or PP_3732 or PP_1845.
- FAD + Palmitoyl-CoA ⇌ FADH2 + trans-Hexadec-2-enoyl-CoA in the system. palmitoyl-CoA:electron-transfer flavoprotein 2,3-oxidoreductase (EC 1.3.3.6, 1.3.8.7, 1.3.8.8, 1.3.8.9), encoded by PP_2216 or PP_3492 or PP_3725 or PP_2039 or PP_2793 or PP_2437 or PP_1893 or PP_4780.
- ATP + Acyl-carrier protein + Long-chain fatty acid ⇌ Diphosphate + AMP + Long-chain acyl-[acyl-carrier protein] in the system. long-chain-fatty-acid:[acyl-carrier-protein] ligase (AMP-forming) (EC 6.2.1.20), encoded by PP_1700.
- NAD+ + H+ + 2 Reduced rubredoxin ⇌ NADH + 2 Oxidized rubredoxin in the system. rubredoxin:NAD+ oxidoreductase (EC 1.18.1.1, 1.18.1.3, 1.18.1.4), encoded by PP_5371 or PP_5314 or PP_3175 or PP_0626.
- FAD + Glutaryl-CoA → CO2 + Crotonoyl-CoA + FADH2 in the system. glutaryl-CoA:electron-transfer flavoprotein 2,3-oxidoreductase (decarboxylating) (EC 1.3.8.6), encoded by PP_0158.
- (S)-3-Hydroxybutanoyl-CoA ⇌ (R)-3-Hydroxybutanoyl-CoA in the system. (S)-3-Hydroxybutanoyl-CoA 3-epimerase (EC 5.1.2.3), encoded by PP_2136.
- FAD + Octanoyl-CoA ⇌ FADH2 + trans-Oct-2-enoyl-CoA in the system. octanoyl-CoA:electron-transfer flavoprotein 2-oxidoreductase (EC 1.3.3.6, 1.3.8.7, 1.3.8.8, 1.3.99.-), encoded by PP_2216 or PP_3492 or PP_3725 or PP_2039 or PP_2793 or PP_2437 or PP_1893 or PP_4780.
- FAD + Lauroyl-CoA ⇌ FADH2 + 2-trans-Dodecenoyl-CoA in the system. lauroyl-CoA:electron-transfer flavoprotein 2,3-oxidoreductase (EC 1.3.3.6, 1.3.8.7, 1.3.8.8, 1.3.99.-), encoded by PP_2216 or PP_3492 or PP_3725 or PP_2039 or PP_2793 or PP_2437 or PP_1893 or PP_4780.
- FAD + Tetradecanoyl-CoA ⇌ FADH2 + trans-Tetradec-2-enoyl-CoA in the system. tetradecanoyl-CoA:electron-transfer flavoprotein 2,3-oxidoreductase (EC 1.3.3.6, 1.3.8.7, 1.3.8.8, 1.3.8.9), encoded by PP_2216 or PP_3492 or PP_3725 or PP_2039 or PP_2793 or PP_2437 or PP_1893 or PP_4780.
- FAD + Hexanoyl-CoA ⇌ FADH2 + trans-Hex-2-enoyl-CoA in the system. hexanoyl-CoA:electron-transfer flavoprotein 2,3-oxidoreductase (EC 1.3.3.6, 1.3.8.1, 1.3.8.7, 1.3.8.8), encoded by PP_2216 or PP_3492 or PP_4948 or PP_3725 or PP_2039 or PP_2793 or PP_2437 or PP_1893 or PP_4780.
- FAD + Decanoyl-CoA ⇌ FADH2 + trans-Dec-2-enoyl-CoA in the system. decanoyl-CoA:electron-transfer flavoprotein 2,3-oxidoreductase (EC 1.3.3.6, 1.3.8.7, 1.3.8.8, 1.3.99.-), encoded by PP_2216 or PP_3492 or PP_3725 or PP_2039 or PP_2793 or PP_2437 or PP_1893 or PP_4780.
- cis,cis-3,6-Dodecadienoyl-CoA ⇌ trans,cis-Lauro-2,6-dienoyl-CoA in the system. cis,cis-3,6-Dodecadienoyl-CoA delta3-cis-delta2-trans-isomerase (EC 5.3.3.8), encoded by PP_2136.